AGORA2 Klebsiella pneumoniae subsp pneumoniae KPNIH16: Sphingolipid metabolism
Organism: Klebsiella pneumoniae subsp pneumoniae KPNIH16
12 reactions and 14 genes.
Reactions are grouped by the subsystem they have in other AGORA2 strains.

- N-Acetyl-D-galactosaminyl-1,4-beta-N-acetylneuraminyl-2,3-alpha-D- galactosyl-1,4-beta-D-glucosylceramide + H2O <-> N-acetylneuraminate + GA2 in the cytoplasm. N-Acetyl-D-galactosaminyl-(N-acetylneuraminyl)-D-galactosyl-D-glucosylceramide Hydrolase, encoded by WP_002912825.1 or WP_004151964.1 or KPNIH16_RS18550 or KPNIH16_RS19340 or KPNIH16_RS13110.
- beta-D-Galactosyl-1,4-beta-D-glucosylceramide + N-acetylneuraminate <-> alpha-N-acetylneuraminosyl-(2->3)-beta-D-galactosyl-(1->4)-beta-D-glucosylceramide(1-) + H2O in the cytoplasm. (N-Acetylneuraminyl)-D-galactosyl-D-glucosylceramide hydrolase, encoded by KPNIH16_RS19340 or KPNIH16_RS18550 or WP_004151964.1 or WP_002912825.1 or KPNIH16_RS13110.
- beta-D-Galactosyl-1,4-beta-D-glucosylceramide + H2O <-> D-Galactose + D-glucosyl-N-acylsphingosine in the cytoplasm. beta-D-Galactosyl-1,4-beta-D-glucosylceramide galactohydrolase, encoded by KPNIH16_RS13855 or KPNIH16_RS03910 or WP_002892001.1 or KPNIH16_RS23740.
- beta-D-Galactosyl-1,4-beta-D-glucosylceramide + H2O <-> beta D-Galactose + D-glucosyl-N-acylsphingosine in the cytoplasm. beta-D-Galactosyl-1,4-beta-D-glucosylceramide galactohydrolase, encoded by WP_002892001.1 or KPNIH16_RS23740 or KPNIH16_RS13855 or KPNIH16_RS03910.
- ceramide 1-phosphate(2-) + H2O -> N-acylsphingosine + phosphate in the cytoplasm. Phosphatidate Phosphatase (EC 3.1.3.4), encoded by WP_002911505.1.
- N-acylsphingosine + Phosphatidylcholine -> diglyceride + sphingomyelin betaine in the cytoplasm. Sphingomyelin Synthase (Homo Sapiens), encoded by WP_002921035.1.
- H2O + sphingomyelin betaine -> choline phosphate(1-) + N-acylsphingosine + H+ in the cytoplasm. Sphingomyelin Phosphodiesterase (EC 3.1.4.12), encoded by WP_002886704.1 or KPNIH16_RS12140.
- Phosphodimethylethanolamine + S-Adenosyl-L-methionine <-> S-Adenosyl-L-homocysteine + choline phosphate(1-) in the cytoplasm. S-Adenosyl-L-Methionine:Phosphodimethylethanolamine N-Methyltransferase (EC 2.1.1.103), encoded by WP_004150429.1.
- N-methylethanolaminium phosphate(1-) + S-Adenosyl-L-methionine <-> Phosphodimethylethanolamine + S-Adenosyl-L-homocysteine + 2 H+ in the cytoplasm. S-Adenosyl-L-Methionine:Methylethanolamine Phosphate N-Methyltransferase (EC 2.1.1.103), encoded by WP_004150429.1.
- H2O + sphingosine 1-phosphate(1-) -> phosphate + sphingosine(1+) in the cytoplasm. Phosphatidate Phosphatase (EC 3.1.3.4), encoded by WP_002911505.1.
- N-acetylneuraminosyl-D-galactosyl-N-acetyl-D-galactosaminyl-(N-acetylneuraminosyl)-D-galactosyl-D-glucosylceramide dianion + H2O -> N-acetylneuraminate + ganglioside GM1 in the cytoplasm. Sialidase, Cytosol (Neu2), encoded by KPNIH16_RS19340 or WP_004151964.1 or WP_002912825.1 or KPNIH16_RS18550 or KPNIH16_RS13110.
- H2O + (2S,3R)-2-azaniumyl-3-hydroxyoctadecyl phosphate -> phosphate + sphinganine(1+) in the cytoplasm. 3-Sn-Phosphatidate Phosphohydrolase Sphingolipid Metabolism (EC 3.1.3.4), encoded by WP_002911505.1.